Transport, Outer Membrane Porin in an organism or community that the file does not name
Subsystem of YT_bin_29_pep (JianfengLiu1/Biohydrogen_GEMs_iMeta), a genome-scale metabolic model of an organism or community that the file does not name. It holds 21 reactions and 2 genes.
The model file names no subsystems; reactions are grouped by the subsystem or pathway that their identifiers have in BiGG, VMH, KEGG or MetaCyc, so a group may be only a fragment of its pathway.

reaction | equation | compartment | EC | gene rule | PMID
CO2tex: CO2 transport via diffusion (extracellular to periplasm) | CO2 [extracellular space] <=> CO2 [periplasm] | several | - | none (spontaneous) | -
H2O2tex: Hydrogen peroxide transport via diffusion (external) | Hydrogen peroxide [extracellular space] <=> Hydrogen peroxide [periplasm] | several | - | none (spontaneous) | -
H2Otex: H2O transport via diffusion (extracellular to periplasm) | H2O [extracellular space] <=> H2O [periplasm] | several | - | none (spontaneous) | -
H2tex: Hydrogen transport via diffusion (extracellular to periplasm) | Hydrogen [extracellular space] <=> Hydrogen [periplasm] | several | - | YT_bin_29_GM001566 and YT_bin_29_GM001567 | -
MEOHtex: Methanol transport via diffusion (extracellular to periplasm) | Methanol [extracellular space] <=> Methanol [periplasm] | several | - | none (spontaneous) | -
NH4tex: Ammonia transport via diffusion (extracellular to periplasm) | Ammonium [extracellular space] <=> Ammonium [periplasm] | several | - | none (spontaneous) | -
O2tex: Oxygen transport via diffusion (extracellular to periplasm) | O2 [extracellular space] <=> O2 [periplasm] | several | - | none (spontaneous) | -
Boundary reactions, extracellular space, both ways: L-alanine-D-glutamate-meso-2,6-diaminoheptanedioate; N-Acetyl-D-glucosamine(anhydrous)N-Acetylmuramic acid; D-Fructose; Reduced glutathione; Potassium; L-Leucine; 2(alpha-D-Mannosyl)-D-glycerate; D-Ribose; Sucrose; Thiamin; L-Threonine; Uracil; L-Valine; D-Xylose.

Genes: YT_bin_29_GM001566, YT_bin_29_GM001567